The Consensus Genome-Scale Metabolic Model of Yeast (SystemsBioinformatics/pub-data): Phenylalanine, tyrosine and tryptophan biosynthesis
Organism: Saccharomyces cerevisiae S288C
31 reactions and 19 genes.

- D-erythrose 4-phosphate + H2O + phosphoenolpyruvate => 7-phospho-2-dehydro-3-deoxy-D-arabino-heptonic acid + phosphate in the mitochondrion. 2-deoxy-D-arabino-heptulosonate 7-phosphate synthetase (EC 2.5.1.54), encoded by ARO3 [YDR035W] or ARO4 [YBR249C].
- D-erythrose 4-phosphate + H2O + phosphoenolpyruvate => 7-phospho-2-dehydro-3-deoxy-D-arabino-heptonic acid + phosphate in the cytoplasm. 3-deoxy-D-arabino-heptulosonate 7-phosphate synthetase (EC 2.5.1.54), encoded by ARO4 [YBR249C] or ARO3 [YDR035W].
- 7-phospho-2-dehydro-3-deoxy-D-arabino-heptonic acid => 3-dehydroquinate + phosphate in the cytoplasm. 3-dehydroquinate synthase (EC 1.1.1.25, 2.5.1.19, 2.7.1.71, 4.2.1.10, 4.2.3.4), encoded by ARO1 [YDR127W].
- 3-dehydroquinate => 3-dehydroshikimate + H2O in the cytoplasm. 3-dehydroquinate dehydratase (EC 1.1.1.25, 2.5.1.19, 2.7.1.71, 4.2.1.10, 4.2.3.4), encoded by ARO1 [YDR127W].
- 3-dehydroshikimate + H+ + NADPH => NADP(+) + shikimate in the cytoplasm. shikimate dehydrogenase (EC 1.1.1.25, 2.5.1.19, 2.7.1.71, 4.2.1.10, 4.2.3.4), encoded by ARO1 [YDR127W].
- NADP(+) + prephenate => 3-(4-hydroxyphenyl)pyruvate + CO2 + NADPH in the cytoplasm. prephenate dehydrogenase (NADP) (EC 1.3.1.13), encoded by TYR1 [YBR166C].
- 3-(4-hydroxyphenyl)pyruvate + L-glutamate <=> 2-oxoglutarate + L-tyrosine in the cytoplasm. tyrosine transaminase (EC 2.6.1.39, 2.6.1.57), encoded by ARO8 [YGL202W].
- 2-oxoadipic acid + L-glutamate <=> 2-oxoglutarate + L-2-aminoadipate in the cytoplasm. 2-aminoadipate transaminase (EC 2.6.1.39, 2.6.1.57, 2.6.1.7), encoded by YER152C or ARO8 [YGL202W] or BNA3 [YJL060W].
- 2-oxoglutarate + L-aspartate <=> L-glutamate + oxaloacetate in the cytoplasm. aspartate transaminase (EC 2.6.1.1), encoded by AAT2 [YLR027C].
- 3-(imidazol-4-yl)-2-oxopropyl dihydrogen phosphate + L-glutamate => 2-oxoglutarate + L-histidinol phosphate in the cytoplasm. histidinol-phosphate transaminase (EC 2.6.1.9), encoded by HIS5 [YIL116W].
- 2-oxoglutarate + erythro-4-hydroxy-L-glutamic acid => 4-hydroxy-2-oxoglutarate + L-glutamate in the cytoplasm. L-erythro-4-hydroxyglutamate:2-oxoglutarate aminotransferase (EC 2.6.1.1), encoded by AAT2 [YLR027C].
- 2-oxoglutarate + L-phenylalanine <=> keto-phenylpyruvate + L-glutamate in the cytoplasm. phenylalanine transaminase (EC 2.6.1.39, 2.6.1.57), encoded by ARO8 [YGL202W]. NOTES: MetaNetX ID curated (PR #220)
- L-phenylalanine + pyruvate <=> keto-phenylpyruvate + L-alanine in the cytoplasm. phenylalanine transaminase (EC 2.6.1.58, 2.6.1.7), encoded by ARO9 [YHR137W]. NOTES: MetaNetX ID curated (PR #220) | KEGG ID curated (PR #220)
- 3-(4-hydroxyphenyl)pyruvate + L-alanine <=> L-tyrosine + pyruvate in the cytoplasm. tyrosine transaminase (EC 2.6.1.57, 2.6.1.7), encoded by ARO9 [YHR137W].
- keto-phenylpyruvate + L-tryptophan => indole-3-pyruvate + L-phenylalanine in the cytoplasm. tryptophan transaminase (EC 2.6.1.57, 2.6.1.7), encoded by ARO9 [YHR137W].
- 2-oxoglutarate + L-tryptophan => indole-3-pyruvate + L-glutamate in the cytoplasm. tryptophan transaminase (EC 2.6.1.39, 2.6.1.57), encoded by ARO8 [YGL202W].
- ATP + shikimate => 3-phosphoshikimic acid + ADP + H+ in the cytoplasm. shikimate kinase (EC 1.1.1.25, 2.5.1.19, 2.7.1.71, 4.2.1.10, 4.2.3.4), encoded by ARO1 [YDR127W].
- 3-phosphoshikimic acid + phosphoenolpyruvate => 5-O-(1-carboxyvinyl)-3-phosphoshikimic acid + phosphate in the cytoplasm. 3-phosphoshikimate 1-carboxyvinyltransferase (EC 1.1.1.25, 2.5.1.19, 2.7.1.71, 4.2.1.10, 4.2.3.4), encoded by ARO1 [YDR127W].
- 5-O-(1-carboxyvinyl)-3-phosphoshikimic acid => chorismate + phosphate in the cytoplasm. chorismate synthase (EC 4.2.3.5), encoded by ARO2 [YGL148W].
- chorismate + L-glutamine => anthranilate + H+ + L-glutamate + pyruvate in the cytoplasm. anthranilate synthase (EC 4.1.3.27), encoded by TRP2 [YER090W] and TRP3 [YKL211C].
- anthranilate + PRPP => diphosphate + N-(5-phospho-beta-D-ribosyl)anthranilate in the cytoplasm. anthranilate phosphoribosyltransferase (EC 2.4.2.18), encoded by TRP4 [YDR354W].
- N-(5-phospho-beta-D-ribosyl)anthranilate => 1-(2-carboxyphenylamino)-1-deoxy-D-ribulose 5-phosphate in the cytoplasm. phosphoribosylanthranilate isomerase (EC 5.3.1.24), encoded by TRP1 [YDR007W].
- 1-(2-carboxyphenylamino)-1-deoxy-D-ribulose 5-phosphate + H+ => 1-C-(indol-3-yl)glycerol 3-phosphate + CO2 + H2O in the cytoplasm. indole-3-glycerol-phosphate synthase (EC 4.1.1.48, 4.1.3.27), encoded by TRP3 [YKL211C].
- 1-C-(indol-3-yl)glycerol 3-phosphate + L-serine => glyceraldehyde 3-phosphate + H2O + L-tryptophan in the cytoplasm. tryptophan synthase (indoleglycerol phosphate) (EC 4.2.1.20), encoded by TRP5 [YGL026C].
- chorismate => prephenate in the cytoplasm. chorismate mutase (EC 5.4.99.5), encoded by ARO7 [YPR060C].
- H+ + prephenate => CO2 + H2O + keto-phenylpyruvate in the cytoplasm. prephenate dehydratase (EC 4.2.1.51), encoded by PHA2 [YNL316C]. NOTES: MetaNetX ID curated (PR #220)
- L-glutamate + oxaloacetate => 2-oxoglutarate + L-aspartate in the mitochondrion. aspartate transaminase (EC 2.6.1.1), encoded by AAT1 [YKL106W].
- 2-oxoglutarate + erythro-4-hydroxy-L-glutamic acid => 4-hydroxy-2-oxoglutarate + L-glutamate in the mitochondrion. L-erythro-4-hydroxyglutamate:2-oxoglutarate aminotransferase (EC 2.6.1.1), encoded by AAT1 [YKL106W].
- 2-oxoglutarate + L-aspartate <=> L-glutamate + oxaloacetate in the peroxisome. aspartate transaminase (EC 2.6.1.1), encoded by AAT2 [YLR027C].
- 3-(4-hydroxyphenyl)pyruvate + L-glutamate => 2-oxoglutarate + L-tyrosine in the peroxisome. tyrosine transaminase (EC 2.6.1.1), encoded by AAT2 [YLR027C].
- 2-oxoglutarate + erythro-4-hydroxy-L-glutamic acid => 4-hydroxy-2-oxoglutarate + L-glutamate in the peroxisome. L-erythro-4-hydroxyglutamate:2-oxoglutarate aminotransferase (EC 2.6.1.1), encoded by AAT2 [YLR027C].